1262882.0 (lanl/friendlyNets): Lysine biosynthesis
Organism: Eubacterium sp. CAG:180
13 reactions and 7 genes.
The model file names no subsystems; reactions are grouped by the subsystem or pathway that their identifiers have in BiGG, VMH, KEGG or MetaCyc, so a group may be only a fragment of its pathway.

1. L-aspartate-4-semialdehyde hydro-lyase [adding pyruvate and cyclizing; (2S,4S)-4-hydroxy-2,3,4,5-tetrahydrodipicolinate-forming], EC 4.3.3.7
   Pyruvate + L-Aspartate4-semialdehyde <-> (2S,4S)-4-Hydroxy-2,3,4,5-tetrahydrodipicolinate + H2O + H+  (cytosol)
   Genes: CCY92594.1

2. 2,3,4,5-tetrahydrodipicolinate:NADP+ 4-oxidoreductase
   H2O + NADP + tetrahydrodipicolinate <-> NADPH + H+ + (2S,4S)-4-Hydroxy-2,3,4,5-tetrahydrodipicolinate  (cytosol)
   Genes: CCY92596.1

3. 2,3,4,5-tetrahydrodipicolinate:NAD+ 4-oxidoreductase, EC 1.17.1.8
   H2O + NAD + tetrahydrodipicolinate <-> NADH + H+ + (2S,4S)-4-Hydroxy-2,3,4,5-tetrahydrodipicolinate  (cytosol)
   Genes: CCY92596.1

4. rxn03012, EC 3.5.99.-
   L-2-Amino-6-oxopimelate -> H2O + H+ + tetrahydrodipicolinate  (cytosol)

5. 2,3,4,5-Tetrahydrodipicolinate:NADP+ oxidoreductase, EC 1.3.1.26
   NADP + tetrahydrodipicolinate <-> NADPH + H+ + Dihydrodipicolinate  (cytosol)
   Genes: CCY92596.1

6. Acetyl-CoA:L-2,3,4,5-tetrahydrodipicolinate N2-acetyltransferase, EC 2.3.1.89
   H2O + Acetyl-CoA + tetrahydrodipicolinate -> CoA + L-2-Acetamido-6-oxopimelate  (cytosol)

7. Acetyl-L,L-diaminopimelate aminotransferase, EC 2.6.1.-
   L-2-Acetamido-6-oxopimelate + L-Glutamate -> N-acetyl-LL-2,6-diaminopimelate + 2-Oxoglutarate  (cytosol)

8. LL-2,6-diaminoheptanedioate:2-oxoglutarate aminotransferase, EC 2.6.1.83
   2-Oxoglutarate + LL-2,6-Diaminopimelate -> tetrahydrodipicolinate + H2O + L-Glutamate + H+  (cytosol)
   Genes: CCY91777.1

9. N6-Acetyl-LL-2,6-diaminoheptanedioate amidohydrolase, EC 3.5.1.47
   H2O + N-acetyl-LL-2,6-diaminopimelate -> Acetate + LL-2,6-Diaminopimelate  (cytosol)

10. LL-2,6-Diaminoheptanedioate 2-epimerase, EC 5.1.1.7
   LL-2,6-Diaminopimelate <-> meso-2,6-Diaminopimelate  (cytosol)
   Genes: CCY91779.1

11. UDP-N-acetylmuramoyl-L-alanyl-D-glutamate:(L)-meso-2,6-diaminoheptanedioate gamma-ligase (ADP-forming), EC 6.3.2.13
   UDP-N-acetylmuramoyl-L-alanyl-D-glutamate + ATP + meso-2,6-Diaminopimelate -> UDP-N-acetylmuramoyl-L-alanyl-D-gamma-glutamyl-meso-2-6-diaminopimelate + ADP + Phosphate + H+  (cytosol)
   Genes: CCY90827.1

12. UDP-N-acetylmuramoyl-L-alanyl-D-glutamyl-meso-2,6-diaminoheptanedioate:D-alanyl-D-alanine ligase(ADP-forming), EC 6.3.2.10, 6.3.2.15
   ATP + Ala-Ala + UDP-N-acetylmuramoyl-L-alanyl-D-gamma-glutamyl-meso-2-6-diaminopimelate -> ADP + Phosphate + H+ + UDP-N-acetylmuramoyl-L-alanyl-D-glutamyl-6-carboxy-L-lysyl-D-alanyl- D-alanine  (cytosol)
   Genes: CCY90822.1

13. meso-2,6-diaminoheptanedioate carboxy-lyase (L-lysine-forming), EC 4.1.1.20
   H+ + meso-2,6-Diaminopimelate -> CO2 + L-Lysine  (cytosol)
   Genes: CCY92697.1

Genes: CCY91779.1, CCY90827.1, CCY92697.1, CCY91777.1, CCY90822.1, CCY92596.1, CCY92594.1